model_Cauris2020 (icakin/Candidas), a genome-scale metabolic model of an organism or community that the file does not name: subsystems with one or two reactions

1. 5-Fluoromuconolactone + H2O <=> 2-Maleylacetate + Hydrofluoric acid, EC 3.1.1.45
   C16477_5-Fluoromuconolactone + C00001 ⇌ C02222_2-Maleylacetate + C16487_Hydrofluoric acid  (cytoplasmic)
   Genes: XP_085450431.1
2. 4-Fluoromuconolactone + H2O <=> 2-Maleylacetate + Hydrofluoric acid, EC 3.1.1.45
   C16476_4-Fluoromuconolactone + C00001 ⇌ C02222_2-Maleylacetate + C16487_Hydrofluoric acid  (cytoplasmic)
   Genes: XP_085450431.1
Subsystem: Fluorobenzoate degradation

1. Benzoylacetyl-CoA + CoA <=> Benzoyl-CoA + Acetyl-CoA, EC 2.3.1.16
   C07118_Benzoylacetyl-CoA + C00010_CoA ⇌ C00024_Acetyl-CoA + C00512_Benzoyl-CoA  (cytoplasmic)
   Genes: XP_085451384.1 or XP_085451779.1 or XP_085452048.1 or XP_085452466.1 or XP_085452799.1 or XP_085453589.1 or XP_085453932.1 or XP_085454717.1 or XP_085454730.1
Subsystem: Ethylbenzene degradation

1. Indoleglycerol phosphate <=> Indole + D-Glyceraldehyde 3-phosphate, EC 4.1.2.8, 4.2.1.20
   C03506_Indoleglycerol phosphate ⇌ C00463_Indole + C00118_D-Glyceraldehyde 3-phosphate  (cytoplasmic)
   Genes: XP_085455034.1
Subsystem: Benzoxazinoid biosynthesis

1. 7-Methyl-3-oxo-6-octenoyl-CoA + CoA <=> 5-Methylhex-4-enoyl-CoA + Acetyl-CoA, EC 2.3.1.16
   C00010_CoA + C16466_7-Methyl-3-oxo-6-octenoyl-CoA ⇌ C00024_Acetyl-CoA + C16470_5-Methylhex-4-enoyl-CoA  (cytoplasmic)
   Genes: XP_085451384.1 or XP_085451779.1 or XP_085452048.1 or XP_085452466.1 or XP_085452799.1 or XP_085453589.1 or XP_085453932.1 or XP_085454717.1 or XP_085454730.1
2. 5-Methyl-3-oxo-4-hexenoyl-CoA + CoA <=> 3-Methylcrotonyl-CoA + Acetyl-CoA, EC 2.3.1.16
   C00010_CoA + C16471_5-Methyl-3-oxo-4-hexenoyl-CoA ⇌ C00024_Acetyl-CoA + C03069_3-Methylcrotonyl-CoA  (cytoplasmic)
   Genes: XP_085451384.1 or XP_085451779.1 or XP_085452048.1 or XP_085452466.1 or XP_085452799.1 or XP_085453589.1 or XP_085453932.1 or XP_085454717.1 or XP_085454730.1
Subsystem: Geraniol degradation

1. 1,3,7-Trimethyluric acid + Oxygen + 2 H2O <=> 3,6,8-Trimethylallantoin + CO2 + Hydrogen peroxide, EC 1.7.3.3
   C00007_Oxygen + C16361_1,3,7-Trimethyluric acid + 2 C00001 ⇌ C00027_Hydrogen peroxide + C16362_3,6,8-Trimethylallantoin + C00011  (cytoplasmic)
   Genes: XP_085452079.1
Subsystem: Caffeine metabolism

1. 6-Hydroxyhexan-6-olide <=> Adipate semialdehyde
   C03241_6-Hydroxyhexan-6-olide ⇌ C06102_Adipate semialdehyde  (cytoplasmic)
Subsystem: Caprolactam degradation

1. Aminofructose 6-phosphate + D-Ribose 5-phosphate <=> Iminoerythrose 4-phosphate + Sedoheptulose 7-phosphate, EC 2.2.1.1
   C12214_Aminofructose 6-phosphate + C00117_D-Ribose 5-phosphate ⇌ C05382_Sedoheptulose 7-phosphate + C12215_Iminoerythrose 4-phosphate  (cytoplasmic)
   Genes: XP_085455284.1
Subsystem: Biosynthesis of ansamycins

1. Urea <=> Cyanamide + H2O, EC 4.2.1.69
   C00086_Urea ⇌ C01566_Cyanamide + C00001  (cytoplasmic)
   Genes: XP_085451323.1
Subsystem: Atrazine degradation

1. 2 trans,trans-Farnesyl diphosphate => Diphosphate + Presqualene diphosphate, EC 2.5.1.96, 2.5.1.21
   2 C00448_trans,trans-Farnesyl diphosphate → C03428_Presqualene diphosphate + C00013_Diphosphate  (cytoplasmic)
   Genes: XP_085451171.1
Subsystem: Carotenoid biosynthesis

1. 2-Hydroxyestrone + S-Adenosyl-L-methionine <=> 2-Methoxyestrone + S-Adenosyl-L-homocysteine, EC 2.1.1.6
   C05298_2-Hydroxyestrone + C00019_S-Adenosyl-L-methionine ⇌ C05299_2-Methoxyestrone + C00021_S-Adenosyl-L-homocysteine  (cytoplasmic)
   Genes: XP_085454410.1
2. 2-Hydroxyestradiol + S-Adenosyl-L-methionine <=> 2-Methoxy-17beta-estradiol + S-Adenosyl-L-homocysteine, EC 2.1.1.6
   C05301_2-Hydroxyestradiol + C00019_S-Adenosyl-L-methionine ⇌ C05302_2-Methoxy-17beta-estradiol + C00021_S-Adenosyl-L-homocysteine  (cytoplasmic)
   Genes: XP_085454410.1
Subsystem: Steroid hormone biosynthesis

1. Perillyl aldehyde + H2O + NAD+ <=> Perillic acid + NADH + H+, EC 1.2.1.3
   C00003_NAD+ + C02576_Perillyl aldehyde + C00001 ⇌ C11924_Perillic acid + C00004_NADH + C00080_H+  (cytoplasmic)
   Genes: XP_085452122.1 or XP_085453865.1 or XP_085454779.1
Subsystem: Limonene and pinene degradation

1. 1,6,6-Trimethyl-2,7-dioxabicyclo[3.2.2]nonan-3-one <=> 4,5-Dihydro-5,5-dimethyl-4-(3-oxobutyl)furan-2(3H)-one
   C04718_1,6,6-Trimethyl-2,7-dioxabicyclo[3.2.2]nonan-3-one ⇌ C06066_4,5-Dihydro-5,5-dimethyl-4-(3-oxobutyl)furan-2(3H)-one  (cytoplasmic)
Subsystem: Monoterpenoid biosynthesis

1. Tetrangomycin <=> Tetrangulol + H2O
   C12396_Tetrangomycin ⇌ C12397_Tetrangulol + C00001  (cytoplasmic)
Subsystem: Biosynthesis of type II polyketide products

1. Dodecanoyl-[acyl-carrier protein] + H2O <=> Acyl-carrier protein + Dodecanoic acid, EC 3.1.2.21, 3.1.2.14
   C05223_Dodecanoyl-[acyl-carrier protein] + C00001 ⇌ C02679_Dodecanoic acid + C00229_Acyl-carrier protein  (cytoplasmic)
   Genes: XP_085451777.1 or XP_085454314.1
Subsystem: Prodigiosin biosynthesis

1. ATP + Acetyl-CoA + H+ + HCO3- => Orthophosphate + ADP + Malonyl-CoA, EC 6.4.1.2
   C00002_ATP + C00080_H+ + C00288_HCO3- + C00024_Acetyl-CoA → C00008_ADP + C00083_Malonyl-CoA + C00009_Orthophosphate  (mitochondria)
   Genes: XP_085453825.1
2. ATP + Acetyl-CoA + H+ + HCO3- => Orthophosphate + ADP + Malonyl-CoA, EC 6.4.1.2
   C00024_Acetyl-CoA + C00002_ATP + C00080_H+ + C00288_HCO3- → C00008_ADP + C00009_Orthophosphate + C00083_Malonyl-CoA  (cytoplasmic)
   Genes: XP_085453825.1
Subsystem: Aflatoxin biosynthesis

1. 4-Nitrophenyl phosphate + H2O => 4-Nitrophenol + Orthophosphate, EC 3.1.3.1, 3.1.3.2, 3.1.3.41
   C03360_4-Nitrophenyl phosphate + C00001 → C00870_4-Nitrophenol + C00009_Orthophosphate  (cytoplasmic)
   Genes: XP_085450802.1 or XP_085450982.1
2. Benzamide + H2O => Benzoate + Ammonia, EC 3.5.1.4
   C09815_Benzamide + C00001 → C00014_Ammonia + C00180_Benzoate  (cytoplasmic)
   Genes: XP_085451464.1 or XP_085451472.1
Subsystem: Aminobenzoate degradation

1. (2-Naphthyl)methanol + NAD+ <=> 2-Naphthaldehyde + NADH + H+, EC 1.1.1.1
   C00003_NAD+ + C02909_(2-Naphthyl)methanol ⇌ C00004_NADH + C14099_2-Naphthaldehyde + C00080_H+  (cytoplasmic)
   Genes: XP_085450897.1 or XP_085454475.1 or XP_085455234.1 or XP_085455283.1
2. 1-Hydroxymethylnaphthalene + NAD+ <=> 1-Naphthaldehyde + NADH + H+, EC 1.1.1.1
   C00003_NAD+ + C14089_1-Hydroxymethylnaphthalene ⇌ C00004_NADH + C14090_1-Naphthaldehyde + C00080_H+  (cytoplasmic)
   Genes: XP_085450897.1 or XP_085454475.1 or XP_085455234.1 or XP_085455283.1
Subsystem: Naphthalene degradation

1. cis-beta-D-Glucosyl-2-hydroxycinnamate + H2O <=> cis-2-Hydroxycinnamate + D-Glucose, EC 3.2.1.21
   C05839_cis-beta-D-Glucosyl-2-hydroxycinnamate + C00001 ⇌ C05838_cis-2-Hydroxycinnamate + C00031_D-Glucose  (cytoplasmic)
   Genes: XP_085450344.1 or XP_085452137.1 or XP_085453992.1
Subsystem: Phenylpropanoid biosynthesis

1. Cephalosporin C + H2O + Oxygen <=> (7R)-7-(5-Carboxy-5-oxopentanoyl)aminocephalosporinate + Ammonia + Hydrogen peroxide, EC 1.4.3.3
   C00007_Oxygen + C00916_Cephalosporin C + C00001 ⇌ C00014_Ammonia + C00027_Hydrogen peroxide + C04712_(7R)-7-(5-Carboxy-5-oxopentanoyl)aminocephalosporinate  (cytoplasmic)
   Genes: XP_085450834.1 or XP_085451249.1 or XP_085451636.1 or XP_085452238.1
Subsystem: Penicillin and cephalosporin biosynthesis

1. 3-Chloro-2-methyldienelactone + H2O <=> 3-Chloro-2-methylmaleylacetate, EC 3.1.1.45
   C18309_3-Chloro-2-methyldienelactone + C00001 ⇌ C18310_3-Chloro-2-methylmaleylacetate  (cytoplasmic)
   Genes: XP_085450431.1
2. 2-Chloro-5-methyl-cis-dienelactone + H2O <=> 2-Chloro-5-methylmaleylacetate, EC 3.1.1.45
   C18304_2-Chloro-5-methyl-cis-dienelactone + C00001 ⇌ C18305_2-Chloro-5-methylmaleylacetate  (cytoplasmic)
   Genes: XP_085450431.1
Subsystem: Toluene degradation

1. 2 Acetyl-CoA => CoA + Acetoacetyl-CoA, EC 2.3.1.9, 2.3.1.16
   2 C00024_Acetyl-CoA → C00010_CoA + C00332_Acetoacetyl-CoA  (cytoplasmic)
   Genes: XP_085452799.1 or XP_085455399.1
2. Acetyl-CoA + H2O + Acetoacetyl-CoA => (S)-3-Hydroxy-3-methylglutaryl-CoA + CoA, EC 2.3.3.10
   C00024_Acetyl-CoA + C00332_Acetoacetyl-CoA + C00001 → C00356_(S)-3-Hydroxy-3-methylglutaryl-CoA + C00010_CoA  (cytoplasmic)
   Genes: XP_085451085.1
Subsystem: Synthesis and degradation of ketone bodies

1. L-Tyrosine + 2-Oxoglutarate <=> 3-(4-Hydroxyphenyl)pyruvate + L-Glutamate, EC 2.6.1.57, 2.6.1.5, 2.6.1.1, 2.6.1.9
   C00082_L-Tyrosine + C00026_2-Oxoglutarate ⇌ C01179_3-(4-Hydroxyphenyl)pyruvate + C00025_L-Glutamate  (cytoplasmic)
   Genes: XP_085453977.1 or XP_085454906.1 or XP_085455205.1
Subsystem: Novobiocin biosynthesis

1. 4 4-Hydroxylamino-2,6-dinitrotoluene + Oxygen <=> 2 2,2',6,6'-Tetranitro-4,4'-azoxytoluene + 4 H2O
   C00007_Oxygen + 4 C16392_4-Hydroxylamino-2,6-dinitrotoluene ⇌ 2 C16413_2,2',6,6'-Tetranitro-4,4'-azoxytoluene + 4 C00001  (cytoplasmic)
Subsystem: Nitrotoluene degradation

1. ATP + D-Glucose => ADP + D-Glucose 6-phosphate, EC 2.7.1.2, 2.7.1.1
   C00002_ATP + C00031_D-Glucose → C00008_ADP + C00092_D-Glucose 6-phosphate  (cytoplasmic)
   Genes: XP_085450664.1 or XP_085451797.1 or XP_085455502.1
Subsystem: Neomycin, kanamycin and gentamicin biosynthesis

1. 2-trans,6-trans-Farnesal + NAD+ + H2O <=> Farnesoic acid + NADH + H+, EC 1.2.1.3
   C00003_NAD+ + C03461_2-trans,6-trans-Farnesal + C00001 ⇌ C00004_NADH + C00080_H+ + C16502_Farnesoic acid  (cytoplasmic)
   Genes: XP_085452122.1 or XP_085453865.1 or XP_085454779.1
Subsystem: Insect hormone biosynthesis